One subsystem of AGORA2 Escherichia coli KTE49, a genome-scale metabolic model of Escherichia coli KTE49, version 2.01: 9 reactions and 11 genes.

1. (S)-3-Hydroxybutanoyl-coa[c] 3-epimerase, EC 5.1.2.3
   (S)-3-hydroxybutanoyl-CoA(4-) <=> (R)-3-hydroxybutanoyl-CoA(4-)  (cytosol)
   Genes: (A1S7_RS01025 or A1S7_RS08695) or (A1S7_RS08695 or A1S7_RS01025)
   MetaNetX MNXR6494

2. Acetyl-CoA:acetoacetyl-CoA transferase, reversible, EC 2.8.3.8
   Acetoacetyl-CoA + Acetate <=> Acetoacetate + Acetyl-CoA  (cytosol)
   Genes: (A1S7_RS23250 or A1S7_RS09260 or A1S7_RS12615) and (A1S7_RS09265 or A1S7_RS12615 or A1S7_RS23250)
   MetaNetX MNXR340

3. (R)-3-Hydroxybutanoate:NAD+ oxidoreductase, EC 1.1.1.30
   (R)-3-hydroxybutyrate + NAD+ <=> Acetoacetate + H+ + NADH  (cytosol)
   Genes: A1S7_RS07080
   MetaNetX MNXR943

4. Acetyl-CoA:butyrate-CoA transferase, reversible, EC 2.8.3.8
   Acetate + Butanoyl-CoA <=> Acetyl-CoA + Butyrate  (cytosol)
   Genes: (A1S7_RS23250 or A1S7_RS09260 or A1S7_RS12615) and (A1S7_RS23250 or A1S7_RS12615 or A1S7_RS09265)
   MetaNetX MNXR980

5. glutaryl-CoA dehydrogenase, EC 1.3.8.6
   FAD + glutaryl-CoA(5-) + H+ => crotonoyl-CoA(4-) + CO2 + FADH2  (cytosol)
   MetaNetX MNXR83034

6. acyl-CoA dehydrogenase (butanoyl-CoA), EC 1.3.8.1
   crotonoyl-CoA(4-) + H+ + NADH <=> Butanoyl-CoA + NAD+  (cytosol)
   Genes: A1S7_RS20085
   MetaNetX MNXR410

7. malate decarboxylating oxidoreductase (decarboxylating), EC 1.1.1.83
   D-Malate + NAD+ => CO2 + NADH + Pyruvate  (cytosol)
   Genes: A1S7_RS0125380 and A1S7_RS0125380
   MetaNetX MNXR3382

8. succinate-semialdehyde dehydrogenase (NAD), reversible, EC 1.2.1.16, 1.2.1.24
   H2O + NAD+ + Succinic semialdehyde <=> 2 H+ + NADH + Succinate  (cytosol)
   Genes: A1S7_RS13265
   MetaNetX MNXR4909

9. succinate-semialdehyde dehydrogenase (NADP), reversible, EC 1.2.1.16
   H2O + NADP+ + Succinic semialdehyde <=> 2 H+ + NADPH + Succinate  (cytosol)
   Genes: A1S7_RS07460
   MetaNetX MNXR4910

Subsystem: Butanoate metabolism